starch degradation V in an organism or community that the file does not name
Subsystem of filtered-Reactions.tbl (DriesClose/Validation-PaRMMoSaHN), a genome-scale metabolic model of an organism or community that the file does not name. It holds 7 reactions and 3 genes.

- Phosphate + Starch -> Glucose-1-phosphate + Amylose in the cytosol. 1,4-alpha-D-Glucan:orthophosphate alpha-D-glucosyltransferase (EC 2.4.1.1), encoded by EABAIN_03840.
- Phosphate + branching glycogen <-> Glucose-1-phosphate + glycogen(n-1)branch in the cytosol. glycogen phosphorylase (EC 2.4.1.1), encoded by EABAIN_03840.
- Maltose + Amylotriose <-> D-Glucose + Maltotetraose in the cytosol. Amylomaltase (maltotriose) (EC 2.4.1.25, 2.4.1.3), encoded by EABAIN_07690 or EABAIN_09055. MetaNetX MNXR95800.
- Maltose + Maltotetraose <-> D-Glucose + Maltopentaose in the cytosol. Amylomaltase (maltotetraose) (EC 2.4.1.25, 2.4.1.3), encoded by EABAIN_07690 or EABAIN_09055. MetaNetX MNXR95801.
- Maltose + Maltopentaose <-> D-Glucose + Maltohexaose in the cytosol. Amylomaltase (maltopentaose) (EC 2.4.1.25, 2.4.1.3), encoded by EABAIN_07690 or EABAIN_09055. MetaNetX MNXR95802.
- Maltose + Maltohexaose <-> D-Glucose + Maltoheptaose in the cytosol. Amylomaltase (maltohexaose) (EC 2.4.1.25, 2.4.1.3), encoded by EABAIN_07690 or EABAIN_09055. MetaNetX MNXR95803.
- Phosphate + Dextrin -> Glucose-1-phosphate + Amylose in the cytosol. R06185 (EC 2.4.1.1), encoded by EABAIN_03840.

Genes: EABAIN_03840, EABAIN_07690, EABAIN_09055